A KEGG organism pathway
Organism: Burkholderia mallei 6 (Prokaryotes > Bacteria > Betaproteobacteria > Burkholderia) (part 5 of 10)
The steps and any description are KEGG's general ones. This genome's genes are matched to them by orthology.

Reaction sequence 72:
Step 3: Sirohydrochlorin <=> Cobalt-sirohydrochlorin. Sirohydrochlorin + Cobalt ion <=> Cobalt-sirohydrochlorin + 2 H+ (R05807, EC 4.99.1.3). Catalysed by sirohydrochlorin cobaltochelatase: DM78_1250.
Step 4: Cobalt-sirohydrochlorin <=> Cobalt-factor III. Cobalt-sirohydrochlorin + S-Adenosyl-L-methionine <=> Cobalt-factor III + S-Adenosyl-L-homocysteine (R05808, EC 2.1.1.151). Catalysed by precorrin-2/cobalt-factor-2 C20-methyltransferase: cobI (DM78_1461).
Step 5: Cobalt-factor III <=> Cobalt-precorrin 4. S-Adenosyl-L-methionine + Cobalt-factor III + Reduced acceptor <=> S-Adenosyl-L-homocysteine + Cobalt-precorrin 4 + Acceptor (R11580, EC 2.1.1.272). Catalysed by cobalt-precorrin 5A hydrolase / cobalt-factor III methyltransferase / precorrin-3B C17-methyltransferase: cobJ (DM78_1460).
Step 6: Cobalt-precorrin 4 <=> Cobalt-precorrin 5A. Cobalt-precorrin 4 + S-Adenosyl-L-methionine <=> Cobalt-precorrin 5A + S-Adenosyl-L-homocysteine (R05810, EC 2.1.1.271). Catalysed by precorrin-4/cobalt-precorrin-4 C11-methyltransferase: cobM (DM78_1467).
Step 7: Cobalt-precorrin 5A <=> Cobalt-precorrin 5B. Cobalt-precorrin 5A + H2O <=> Cobalt-precorrin 5B + Acetaldehyde (R07772, EC 3.7.1.12). Catalysed by cobalt-precorrin 5A hydrolase: DM78_1451; cobalt-precorrin 5A hydrolase / cobalt-factor III methyltransferase / precorrin-3B C17-methyltransferase: cobJ.
Step 8: Cobalt-precorrin 5B <=> Cobalt-precorrin 6. Cobalt-precorrin 5B + S-Adenosyl-L-methionine <=> Cobalt-precorrin 6 + S-Adenosyl-L-homocysteine (R07773, EC 2.1.1.195). Catalysed by cobalt-precorrin-5B (C1)-methyltransferase: cbiD (DM78_1465).
Step 9: Cobalt-precorrin 6 <=> Cobalt-dihydro-precorrin 6. Cobalt-precorrin 6 + NADH + H+ <=> Cobalt-dihydro-precorrin 6 + NAD+ (R05812, EC 1.3.1.106). Catalysed by precorrin-6A/cobalt-precorrin-6A reductase: DM78_1466.
Step 10: Cobalt-dihydro-precorrin 6 <=> Cobalt-precorrin 7. Cobalt-dihydro-precorrin 6 + S-Adenosyl-L-methionine <=> Cobalt-precorrin 7 + S-Adenosyl-L-homocysteine + CO2 (R07774, EC 2.1.1.196). Catalysed by precorrin-6B C5,15-methyltransferase / cobalt-precorrin-6B C5,C15-methyltransferase: cbiT (DM78_1464).
Step 11: Cobalt-precorrin 7 <=> Cobalt-precorrin 8. Cobalt-precorrin 7 + S-Adenosyl-L-methionine <=> Cobalt-precorrin 8 + S-Adenosyl-L-homocysteine (R07775, EC 2.1.1.289). Catalysed by precorrin-6B C5,15-methyltransferase / cobalt-precorrin-6B C5,C15-methyltransferase: cbiT.
Step 12: Cobalt-precorrin 8 <=> Cobyrinate (R05814, EC 5.4.99.60). Catalysed by precorrin-8X/cobalt-precorrin-8 methylmutase: DM78_1462.
Step 13: Cobyrinate <=> Cob(II)yrinate a,c diamide. Cobyrinate + 2 L-Glutamine + 2 ATP + 2 H2O <=> Cob(II)yrinate a,c diamide + 2 L-Glutamate + 2 ADP + 2 Orthophosphate (R05815, EC 6.3.5.11). Catalysed by cobyrinic acid a,c-diamide synthase: DM78_1449.

Reaction sequence 73 (genes listed for only part of it):
Step 1: Uroporphyrinogen III <=> Precorrin 2. Reaction R03194 (cobA, DM78_2081), as in step 1 of reaction sequence 72.
Step 2: Precorrin 2 <=> Precorrin 3A. S-Adenosyl-L-methionine + Precorrin 2 <=> S-Adenosyl-L-homocysteine + Precorrin 3A + H+ (R03948, EC 2.1.1.130). Catalysed by precorrin-2/cobalt-factor-2 C20-methyltransferase: cobI.
Step 3: Precorrin 3A <=> Precorrin 3B. Precorrin 3A + Oxygen + NADH + H+ <=> Precorrin 3B + NAD+ + H2O (R05217, EC 1.14.13.83). Catalysed by precorrin-3B synthase: cobG (DM78_1463).
Step 4: Precorrin 3B <=> Precorrin 4. S-Adenosyl-L-methionine + Precorrin 3B <=> S-Adenosyl-L-homocysteine + Precorrin 4 (R05180, EC 2.1.1.131). Catalysed by cobalt-precorrin 5A hydrolase / cobalt-factor III methyltransferase / precorrin-3B C17-methyltransferase: cobJ.
Step 5: Precorrin 4 <=> Precorrin 5. S-Adenosyl-L-methionine + Precorrin 4 <=> S-Adenosyl-L-homocysteine + Precorrin 5 (R05181, EC 2.1.1.133). Catalysed by precorrin-4/cobalt-precorrin-4 C11-methyltransferase: cobM.
Step 6: Precorrin 5 <=> Precorrin 6X. Reaction R05219. No gene is listed for this step.
Step 7: Precorrin 6X <=> Precorrin 6Y. Precorrin 6Y + NADP+ <=> Precorrin 6X + NADPH + H+ (R05150, EC 1.3.1.54). Catalysed by precorrin-6A/cobalt-precorrin-6A reductase: DM78_1466.
Step 8: Precorrin 6Y <=> Precorrin 8X. 2 S-Adenosyl-L-methionine + Precorrin 6Y <=> 2 S-Adenosyl-L-homocysteine + Precorrin 8X + CO2 (R05149, EC 2.1.1.132). Catalysed by precorrin-6B C5,15-methyltransferase / cobalt-precorrin-6B C5,C15-methyltransferase: cbiT.
Step 9: Precorrin 8X <=> Hydrogenobyrinate (R05177, EC 5.4.99.61). Catalysed by precorrin-8X/cobalt-precorrin-8 methylmutase: DM78_1462.
Step 10: Hydrogenobyrinate <=> Hydrogenobyrinate a,c diamide. Hydrogenobyrinate + 2 L-Glutamine + 2 ATP + 2 H2O <=> Hydrogenobyrinate a,c diamide + 2 Orthophosphate + 2 L-Glutamate + 2 ADP (R05224, EC 6.3.5.9). Catalysed by cobyrinic acid a,c-diamide synthase: DM78_1449.
Step 11: Hydrogenobyrinate a,c diamide <=> Cob(II)yrinate a,c diamide. Hydrogenobyrinate a,c diamide + Cobalt ion + ATP + H2O <=> Cob(II)yrinate a,c diamide + Orthophosphate + ADP + H+ (R05227, EC 6.6.1.2). Catalysed by cobaltochelatase CobN: cobN (DM78_1454).

Reaction sequence 74 (genes listed for only part of it):
Step 1: UDP-N-acetyl-alpha-D-glucosamine <=> UDP-3-O-(3-hydroxytetradecanoyl)-N-acetylglucosamine. (3R)-3-Hydroxytetradecanoyl-[acyl-carrier protein] + UDP-N-acetyl-alpha-D-glucosamine <=> Acyl-carrier protein + UDP-3-O-(3-hydroxytetradecanoyl)-N-acetylglucosamine (R04567, EC 2.3.1.129). Catalysed by UDP-N-acetylglucosamine acyltransferase: lpxA (DM78_1858).
Step 2: UDP-3-O-(3-hydroxytetradecanoyl)-N-acetylglucosamine <=> UDP-3-O-(3-hydroxytetradecanoyl)-D-glucosamine. UDP-3-O-(3-hydroxytetradecanoyl)-N-acetylglucosamine + H2O <=> UDP-3-O-(3-hydroxytetradecanoyl)-D-glucosamine + Acetate (R04587, EC 3.5.1.108). Catalysed by UDP-3-O-[3-hydroxymyristoyl] N-acetylglucosamine deacetylase: DM78_2658, lpxC (DM78_717).
Step 3: UDP-3-O-(3-hydroxytetradecanoyl)-D-glucosamine <=> UDP-2,3-bis(3-hydroxytetradecanoyl)glucosamine. UDP-3-O-(3-hydroxytetradecanoyl)-D-glucosamine + (3R)-3-Hydroxytetradecanoyl-[acyl-carrier protein] <=> UDP-2,3-bis(3-hydroxytetradecanoyl)glucosamine + Acyl-carrier protein (R04550, EC 2.3.1.191). Catalysed by UDP-3-O-[3-hydroxymyristoyl] glucosamine N-acyltransferase: lpxD (DM78_1860).
Step 4: UDP-2,3-bis(3-hydroxytetradecanoyl)glucosamine <=> Lipid X. UDP-2,3-bis(3-hydroxytetradecanoyl)glucosamine + H2O <=> UMP + Lipid X (R04549, EC 3.6.1.54). Catalysed by UDP-2,3-diacylglucosamine hydrolase: lpxH (DM78_1963).
Step 5: UDP-2,3-bis(3-hydroxytetradecanoyl)glucosamine + Lipid X <=> Lipid A disaccharide. UDP-2,3-bis(3-hydroxytetradecanoyl)glucosamine + Lipid X <=> UDP + Lipid A disaccharide (R04606, EC 2.4.1.182). Catalysed by lipid-A-disaccharide synthase: lpxB (DM78_1857).
Step 6: Lipid A disaccharide <=> 2,3,2'3'-Tetrakis(3-hydroxytetradecanoyl)-D-glucosaminyl-1,6-beta-D-glucosamine 1,4'-bisphosphate. ATP + Lipid A disaccharide <=> ADP + 2,3,2'3'-Tetrakis(3-hydroxytetradecanoyl)-D-glucosaminyl-1,6-beta-D-glucosamine 1,4'-bisphosphate (R04657, EC 2.7.1.130). Catalysed by tetraacyldisaccharide 4'-kinase: lpxK (DM78_871).
Step 7: 2,3,2'3'-Tetrakis(3-hydroxytetradecanoyl)-D-glucosaminyl-1,6-beta-D-glucosamine 1,4'-bisphosphate <=> 3-Deoxy-D-manno-octulosonyl-lipid IV(A). 2,3,2'3'-Tetrakis(3-hydroxytetradecanoyl)-D-glucosaminyl-1,6-beta-D-glucosamine 1,4'-bisphosphate + CMP-3-deoxy-D-manno-octulosonate <=> 3-Deoxy-D-manno-octulosonyl-lipid IV(A) + CMP (R04658, EC 2.4.99.12). Catalysed by 3-deoxy-D-manno-octulosonic-acid transferase: DM78_891.
Step 8: 3-Deoxy-D-manno-octulosonyl-lipid IV(A) <=> KDO2-lipid IVA. 3-Deoxy-D-manno-octulosonyl-lipid IV(A) + CMP-3-deoxy-D-manno-octulosonate <=> KDO2-lipid IVA + CMP (R05074, EC 2.4.99.13). Catalysed by 3-deoxy-D-manno-octulosonic-acid transferase: DM78_891.
Step 9: KDO2-lipid IVA <=> Lauroyl-KDO2-lipid IV(A). Dodecanoyl-[acyl-carrier protein] + KDO2-lipid IVA <=> Lauroyl-KDO2-lipid IV(A) + Acyl-carrier protein (R05146, EC 2.3.1.241). Catalysed by Kdo2-lipid IVA lauroyltransferase/acyltransferase: DM78_2734.
Step 10: Lauroyl-KDO2-lipid IV(A) <=> KDO2-lipid A. Reaction R05075. No gene is listed for this step.

Reaction sequence 75 (genes listed for only part of it):
Step 1: L-Aspartate <=> 4-Phospho-L-aspartate. Reaction R00480 (DM78_1955), as in step 1 of reaction sequence 10.
Step 2: 4-Phospho-L-aspartate <=> L-Aspartate 4-semialdehyde. Reaction R02291 (asd), as in step 2 of reaction sequence 10.
Step 3: L-Aspartate 4-semialdehyde <=> L-Homoserine. Reaction R01773 (DM78_1713), as in step 3 of reaction sequence 26. Alternatively: Reaction R01775 (DM78_1713), as in step 3 of reaction sequence 26.
Step 4: L-Homoserine <=> O-Succinyl-L-homoserine. Succinyl-CoA + L-Homoserine <=> CoA + O-Succinyl-L-homoserine (R01777, EC 2.3.1.46). Catalysed by homoserine O-acetyltransferase/O-succinyltransferase: metX (DM78_2718).
Step 5: O-Succinyl-L-homoserine <=> L-Cystathionine. Reaction R03260. No gene is listed for this step.
Step 6: From the product of step 3: L-Homoserine <=> O-Phospho-L-homoserine. Reaction R01771 (thrB), as in step 4 of reaction sequence 26.
Step 7: O-Phospho-L-homoserine <=> L-Cystathionine. Reaction R13363. No gene is listed for this step.
Step 8: L-Cystathionine <=> L-Homocysteine. L-Cystathionine + H2O <=> L-Homocysteine + Ammonia + Pyruvate (R01286, EC 4.4.1.13). Catalysed by cysteine-S-conjugate beta-lyase: metC (DM78_1646).
Step 9: L-Homocysteine <=> L-Methionine. 5-Methyltetrahydrofolate + L-Homocysteine <=> Tetrahydrofolate + L-Methionine (R00946, EC 2.1.1.13). Catalysed by 5-methyltetrahydrofolate--homocysteine methyltransferase: metH (DM78_2892), DM78_2893. Alternatively: 5-Methyltetrahydropteroyltri-L-glutamate + L-Homocysteine <=> Tetrahydropteroyltri-L-glutamate + L-Methionine (R04405, EC 2.1.1.14). Catalysed by 5-methyltetrahydropteroyltriglutamate--homocysteine methyltransferase: metE (DM78_1004).

Reaction sequence 76 (genes listed for only part of it):
Step 1: Acetyl-CoA <=> Pyruvate. Reaction R01196 or R10866. No gene is listed for this step.
Step 2: Pyruvate <=> Phosphoenolpyruvate. ATP + Pyruvate + H2O <=> AMP + Phosphoenolpyruvate + Orthophosphate (R00199, EC 2.7.9.2). Catalysed by pyruvate, water dikinase: ppsA (DM78_1850).
Step 3: Phosphoenolpyruvate <=> Oxaloacetate. Orthophosphate + Oxaloacetate <=> H2O + Phosphoenolpyruvate + CO2 (R00345, EC 4.1.1.31). Catalysed by phosphoenolpyruvate carboxylase: DM78_2083.
Step 4: Oxaloacetate <=> (S)-Malate. Reaction R00342 (mdh), as in step 10 of reaction sequence 6.
Step 5: (S)-Malate <=> Fumarate. Reaction R01082 (DM78_4898, fumC), as in step 9 of reaction sequence 6.
Step 6: Fumarate <=> Succinate. Reaction R02164 (sdhA, DM78_4381, DM78_4923, sdhC, sdhD), as in step 8 of reaction sequence 6.
Step 7: Succinate <=> Succinyl-CoA. Reaction R00405 (sucD, sucC), as in step 7 of reaction sequence 6.
Step 8: Succinyl-CoA <=> 2-Oxoglutarate. Reaction R01197. No gene is listed for this step.
Step 9: 2-Oxoglutarate <=> Isocitrate. Reaction R00267 (icd), as in step 3 of reaction sequence 6.
Step 10: Isocitrate <=> cis-Aconitate. Reaction R01900 (acnA), as in step 2 of reaction sequence 6.
Step 11: cis-Aconitate <=> Citrate. Reaction R01325 (acnA), as in step 2 of reaction sequence 6.
Step 12: Citrate <=> (3S)-Citryl-CoA. Reaction R01322. No gene is listed for this step.
Step 13: (3S)-Citryl-CoA <=> Oxaloacetate + Acetyl-CoA. Reaction R00354. No gene is listed for this step.

Reaction sequence 77 (genes listed for only part of it):
Step 1: Malonyl-[acyl-carrier protein] <=> Malonyl-[acp] methyl ester. S-Adenosyl-L-methionine + Malonyl-[acyl-carrier protein] <=> S-Adenosyl-L-homocysteine + Malonyl-[acp] methyl ester (R09543, EC 2.1.1.197). Catalysed by malonyl-CoA O-methyltransferase: DM78_2942.
Step 2: Malonyl-[acp] methyl ester <=> 3-Ketoglutaryl-[acp] methyl ester. Malonyl-[acp] methyl ester + Malonyl-[acyl-carrier protein] <=> 3-Ketoglutaryl-[acp] methyl ester + CO2 + Acyl-carrier protein (R10115, EC 2.3.1.179). Catalysed by 3-oxoacyl-[acyl-carrier-protein] synthase II: fabF.
Step 3: 3-Ketoglutaryl-[acp] methyl ester <=> 3-Hydroxyglutaryl-[acp] methyl ester. 3-Ketoglutaryl-[acp] methyl ester + NADPH + H+ <=> 3-Hydroxyglutaryl-[acp] methyl ester + NADP+ (R10116, EC 1.1.1.100). Catalysed by 3-oxoacyl-[acyl-carrier protein] reductase: fabG, DM78_2078, DM78_2423, DM78_3287, DM78_3808.
Step 4: 3-Hydroxyglutaryl-[acp] methyl ester <=> Enoylglutaryl-[acp] methyl ester. 3-Hydroxyglutaryl-[acp] methyl ester <=> Enoylglutaryl-[acp] methyl ester + H2O (R10117, EC 4.2.1.59). Catalysed by 3-hydroxyacyl-[acyl-carrier-protein] dehydratase: fabZ.
Step 5: Enoylglutaryl-[acp] methyl ester <=> Glutaryl-[acp] methyl ester. Enoylglutaryl-[acp] methyl ester + NADPH + H+ <=> Glutaryl-[acp] methyl ester + NADP+ (R10118, EC 1.3.1.10). Catalysed by enoyl-[acyl-carrier protein] reductase I: fabI, DM78_3483.
Step 6: Glutaryl-[acp] methyl ester <=> 3-Ketopimeloyl-[acp] methyl ester. Glutaryl-[acp] methyl ester + Malonyl-[acyl-carrier protein] <=> 3-Ketopimeloyl-[acp] methyl ester + CO2 + Acyl-carrier protein (R10119, EC 2.3.1.179). Catalysed by 3-oxoacyl-[acyl-carrier-protein] synthase II: fabF.
Step 7: 3-Ketopimeloyl-[acp] methyl ester <=> 3-Hydroxypimeloyl-[acp] methyl ester. 3-Ketopimeloyl-[acp] methyl ester + NADPH + H+ <=> 3-Hydroxypimeloyl-[acp] methyl ester + NADP+ (R10120, EC 1.1.1.100). Catalysed by 3-oxoacyl-[acyl-carrier protein] reductase: fabG, DM78_2078, DM78_2423, DM78_3287, DM78_3808.
Step 8: 3-Hydroxypimeloyl-[acp] methyl ester <=> Enoylpimeloyl-[acp] methyl ester. 3-Hydroxypimeloyl-[acp] methyl ester <=> Enoylpimeloyl-[acp] methyl ester + H2O (R10121, EC 4.2.1.59). Catalysed by 3-hydroxyacyl-[acyl-carrier-protein] dehydratase: fabZ.
Step 9: Enoylpimeloyl-[acp] methyl ester <=> Pimeloyl-[acyl-carrier protein] methyl ester. Enoylpimeloyl-[acp] methyl ester + NADPH + H+ <=> Pimeloyl-[acyl-carrier protein] methyl ester + NADP+ (R10122, EC 1.3.1.10). Catalysed by enoyl-[acyl-carrier protein] reductase I: fabI, DM78_3483.
Step 10: Pimeloyl-[acyl-carrier protein] methyl ester <=> Pimeloyl-[acyl-carrier protein]. Reaction R09725. No gene is listed for this step.

Reaction sequence 78 (genes listed for only part of it):
Step 1: GTP <=> 2,5-Diamino-6-(5-phospho-D-ribosylamino)pyrimidin-4(3H)-one. GTP + 4 H2O <=> Formate + 2,5-Diamino-6-(5-phospho-D-ribosylamino)pyrimidin-4(3H)-one + 2 Orthophosphate (R00425, EC 3.5.4.25). Catalysed by GTP cyclohydrolase II: ribA (DM78_3305), DM78_3759; 3,4-dihydroxy 2-butanone 4-phosphate synthase / GTP cyclohydrolase II: ribB (DM78_929).
Step 2: 2,5-Diamino-6-(5-phospho-D-ribosylamino)pyrimidin-4(3H)-one <=> 5-Amino-6-(5'-phosphoribosylamino)uracil. 2,5-Diamino-6-(5-phospho-D-ribosylamino)pyrimidin-4(3H)-one + H2O <=> 5-Amino-6-(5'-phosphoribosylamino)uracil + Ammonia (R03459, EC 3.5.4.26). Catalysed by diaminohydroxyphosphoribosylaminopyrimidine deaminase / 5-amino-6-(5-phosphoribosylamino)uracil reductase: ribD (DM78_931).
Step 3: 5-Amino-6-(5'-phosphoribosylamino)uracil <=> 5-Amino-6-(5'-phospho-D-ribitylamino)uracil. 5-Amino-6-(5'-phospho-D-ribitylamino)uracil + NADP+ <=> 5-Amino-6-(5'-phosphoribosylamino)uracil + NADPH + H+ (R03458, EC 1.1.1.193). Catalysed by diaminohydroxyphosphoribosylaminopyrimidine deaminase / 5-amino-6-(5-phosphoribosylamino)uracil reductase: ribD.
Step 4: 5-Amino-6-(5'-phospho-D-ribitylamino)uracil <=> 5-Amino-6-(1-D-ribitylamino)uracil. Reaction R07280. No gene is listed for this step.
Step 5: New starting compound: D-Ribulose 5-phosphate <=> L-3,4-Dihydroxybutan-2-one 4-phosphate. D-Ribulose 5-phosphate <=> L-3,4-Dihydroxybutan-2-one 4-phosphate + Formate (R07281, EC 4.1.99.12). Catalysed by 3,4-dihydroxy 2-butanone 4-phosphate synthase: ribB (DM78_362); 3,4-dihydroxy 2-butanone 4-phosphate synthase / GTP cyclohydrolase II: ribB.
Step 6: 5-Amino-6-(1-D-ribitylamino)uracil + L-3,4-Dihydroxybutan-2-one 4-phosphate <=> 6,7-Dimethyl-8-(D-ribityl)lumazine. 5-Amino-6-(1-D-ribitylamino)uracil + L-3,4-Dihydroxybutan-2-one 4-phosphate <=> 6,7-Dimethyl-8-(D-ribityl)lumazine + 2 H2O + Orthophosphate (R04457, EC 2.5.1.78). Catalysed by 6,7-dimethyl-8-ribityllumazine synthase: ribH (DM78_928).
Step 7: 6,7-Dimethyl-8-(D-ribityl)lumazine <=> Riboflavin. 2 6,7-Dimethyl-8-(D-ribityl)lumazine <=> Riboflavin + 5-Amino-6-(1-D-ribitylamino)uracil (R00066, EC 2.5.1.9). Catalysed by riboflavin synthase: ribE (DM78_930).
Step 8: Riboflavin <=> FMN. ATP + Riboflavin <=> ADP + FMN (R00549, EC 2.7.1.26). Catalysed by riboflavin kinase / FMN adenylyltransferase: ribF (DM78_2546).
Step 9: FMN <=> FAD. ATP + FMN <=> Diphosphate + FAD (R00161, EC 2.7.7.2). Catalysed by riboflavin kinase / FMN adenylyltransferase: ribF.

Reaction sequence 79 (genes listed for only part of it):
Step 1: L-Leucine <=> 4-Methyl-2-oxopentanoate. L-Leucine + 2-Oxoglutarate <=> 4-Methyl-2-oxopentanoate + L-Glutamate (R01090, EC 2.6.1.42). Catalysed by branched-chain amino acid aminotransferase: ilvE.
Step 2: 4-Methyl-2-oxopentanoate + Enzyme N6-(lipoyl)lysine => [Dihydrolipoyllysine-residue (2-methylpropanoyl)transferase] S-(3-methylbutanoyl)dihydrolipoyllysine. 4-Methyl-2-oxopentanoate + Thiamin diphosphate <=> 3-Methyl-1-hydroxybutyl-ThPP + CO2 (R07601, EC 1.2.4.4). Catalysed by 2-oxoisovalerate dehydrogenase E1 component subunit alpha: bkdA1 (DM78_4393); 2-oxoisovalerate dehydrogenase E1 component subunit beta: bkdA2 (DM78_4392). Then: 3-Methyl-1-hydroxybutyl-ThPP + Enzyme N6-(lipoyl)lysine <=> [Dihydrolipoyllysine-residue (2-methylpropanoyl)transferase] S-(3-methylbutanoyl)dihydrolipoyllysine + Thiamin diphosphate (R07602, EC 1.2.4.4). Catalysed by 2-oxoisovalerate dehydrogenase E1 component subunit alpha: bkdA1; 2-oxoisovalerate dehydrogenase E1 component subunit beta: bkdA2.
Step 3: [Dihydrolipoyllysine-residue (2-methylpropanoyl)transferase] S-(3-methylbutanoyl)dihydrolipoyllysine <=> 3-Methylbutanoyl-CoA + Enzyme N6-(dihydrolipoyl)lysine. 3-Methylbutanoyl-CoA + Enzyme N6-(dihydrolipoyl)lysine <=> CoA + [Dihydrolipoyllysine-residue (2-methylpropanoyl)transferase] S-(3-methylbutanoyl)dihydrolipoyllysine (R04097, EC 2.3.1.168). Catalysed by 2-oxoisovalerate dehydrogenase E2 component (dihydrolipoyl transacylase): bkdB (DM78_4391).
Step 4: Enzyme N6-(dihydrolipoyl)lysine <=> Enzyme N6-(lipoyl)lysine. Reaction R07618 (lpdA), as in step 6 of reaction sequence 6.
Step 5: From the product of step 3: 3-Methylbutanoyl-CoA <=> 3-Methylcrotonyl-CoA. 3-Methylbutanoyl-CoA + FAD <=> 3-Methylcrotonyl-CoA + FADH2 (R04095, EC 1.3.8.4, 1.3.8.7). Catalysed by acyl-CoA dehydrogenase: DM78_2351, DM78_3004, DM78_4676, DM78_513; isovaleryl-CoA dehydrogenase: DM78_3414.
Step 6: 3-Methylcrotonyl-CoA <=> 3-Methylglutaconyl-CoA. ATP + 3-Methylcrotonyl-CoA + HCO3- <=> ADP + Orthophosphate + 3-Methylglutaconyl-CoA (R04138, EC 6.4.1.4). Catalysed by 3-methylcrotonyl-CoA carboxylase alpha subunit: DM78_3417; 3-methylcrotonyl-CoA carboxylase beta subunit: DM78_3415.
Step 7: 3-Methylglutaconyl-CoA <=> (S)-3-Hydroxy-3-methylglutaryl-CoA. (S)-3-Hydroxy-3-methylglutaryl-CoA <=> 3-Methylglutaconyl-CoA + H2O (R02085, EC 4.2.1.18). Catalysed by methylglutaconyl-CoA hydratase: DM78_3416.
Step 8: (S)-3-Hydroxy-3-methylglutaryl-CoA <=> Acetoacetate. Reaction R01360. No gene is listed for this step.

Reaction sequence 80 (genes listed for only part of it):
Step 1: D-Glyceraldehyde 3-phosphate + Pyruvate <=> 1-Deoxy-D-xylulose 5-phosphate. Pyruvate + D-Glyceraldehyde 3-phosphate <=> 1-Deoxy-D-xylulose 5-phosphate + CO2 (R05636, EC 2.2.1.7). Catalysed by 1-deoxy-D-xylulose-5-phosphate synthase: dxs (DM78_4346).
Step 2: 1-Deoxy-D-xylulose 5-phosphate <=> 2-C-Methyl-D-erythritol 4-phosphate. 2-C-Methyl-D-erythritol 4-phosphate + NADP+ <=> 1-Deoxy-D-xylulose 5-phosphate + NADPH + H+ (R05688, EC 1.1.1.267). Catalysed by 1-deoxy-D-xylulose-5-phosphate reductoisomerase: dxr (DM78_1864).
Step 3: 2-C-Methyl-D-erythritol 4-phosphate <=> 4-(Cytidine 5'-diphospho)-2-C-methyl-D-erythritol. 2-C-Methyl-D-erythritol 4-phosphate + CTP <=> 4-(Cytidine 5'-diphospho)-2-C-methyl-D-erythritol + Diphosphate (R05633, EC 2.7.7.60). Catalysed by 2-C-methyl-D-erythritol 4-phosphate cytidylyltransferase: ispD (DM78_1808).
Step 4: 4-(Cytidine 5'-diphospho)-2-C-methyl-D-erythritol <=> 2-Phospho-4-(cytidine 5'-diphospho)-2-C-methyl-D-erythritol. 4-(Cytidine 5'-diphospho)-2-C-methyl-D-erythritol + ATP <=> 2-Phospho-4-(cytidine 5'-diphospho)-2-C-methyl-D-erythritol + ADP (R05634, EC 2.7.1.148). Catalysed by 4-diphosphocytidyl-2-C-methyl-D-erythritol kinase: ispE (DM78_757).
Step 5: 2-Phospho-4-(cytidine 5'-diphospho)-2-C-methyl-D-erythritol <=> 2-C-Methyl-D-erythritol 2,4-cyclodiphosphate. 2-Phospho-4-(cytidine 5'-diphospho)-2-C-methyl-D-erythritol <=> 2-C-Methyl-D-erythritol 2,4-cyclodiphosphate + CMP (R05637, EC 4.6.1.12). Catalysed by 2-C-methyl-D-erythritol 2,4-cyclodiphosphate synthase: ispF (DM78_1807).
Step 6: 2-C-Methyl-D-erythritol 2,4-cyclodiphosphate <=> 1-Hydroxy-2-methyl-2-butenyl 4-diphosphate. 2-C-Methyl-D-erythritol 2,4-cyclodiphosphate + 2 Reduced ferredoxin <=> 1-Hydroxy-2-methyl-2-butenyl 4-diphosphate + H2O + 2 Oxidized ferredoxin (R08689, EC 1.17.7.1). Catalysed by (E)-4-hydroxy-3-methylbut-2-enyl-diphosphate synthase: ispG (DM78_1675). Alternatively: 1-Hydroxy-2-methyl-2-butenyl 4-diphosphate + H2O + Oxidized flavodoxin <=> 2-C-Methyl-D-erythritol 2,4-cyclodiphosphate + Reduced flavodoxin (R10859, EC 1.17.7.3). Catalysed by (E)-4-hydroxy-3-methylbut-2-enyl-diphosphate synthase: ispG.
Step 7: 1-Hydroxy-2-methyl-2-butenyl 4-diphosphate <=> Isopentenyl diphosphate. 1-Hydroxy-2-methyl-2-butenyl 4-diphosphate + 2 Reduced ferredoxin + 2 H+ <=> Isopentenyl diphosphate + 2 Oxidized ferredoxin + H2O (R05884, EC 1.17.7.4). Catalysed by 4-hydroxy-3-methylbut-2-en-1-yl diphosphate reductase: ispH (DM78_2534), ispH (DM78_4750).
Step 8: Isopentenyl diphosphate <=> Dimethylallyl diphosphate. Reaction R01123. No gene is listed for this step.

Reaction sequence 81 (genes listed for only part of it):
Step 1: L-Glutamyl-tRNA(Glu) <=> (S)-4-Amino-5-oxopentanoate. Reaction R04109 (hemA), as in step 2 of reaction sequence 7.
Step 2: (S)-4-Amino-5-oxopentanoate <=> 5-Aminolevulinate. Reaction R02272 (DM78_4746, hemL), as in step 3 of reaction sequence 7.
Step 3: 5-Aminolevulinate <=> Porphobilinogen. Reaction R00036 (DM78_3058), as in step 4 of reaction sequence 7.
Step 4: Porphobilinogen <=> Hydroxymethylbilane. Reaction R00084 (hemC), as in step 5 of reaction sequence 7.
Step 5: Hydroxymethylbilane <=> Uroporphyrinogen III. Reaction R03165 (DM78_2081), as in step 6 of reaction sequence 7.
Step 6: Uroporphyrinogen III <=> Coproporphyrinogen III. Reaction R03197 (hemE), as in step 7 of reaction sequence 7.
Step 7: Coproporphyrinogen III <=> Coproporphyrin III. Coproporphyrinogen III + 3 Oxygen <=> Coproporphyrin III + 3 Hydrogen peroxide (R04178, EC 1.3.3.15). Catalysed by protoporphyrinogen/coproporphyrinogen III oxidase: DM78_3724.
Step 8: Coproporphyrin III <=> Fe-coproporphyrin III. Fe-coproporphyrin III + 2 H+ <=> Coproporphyrin III + Fe2+ (R11329, EC 4.99.1.9). Catalysed by protoporphyrin/coproporphyrin ferrochelatase: hemH.
Step 9: Fe-coproporphyrin III <=> Heme. Reaction R11522. No gene is listed for this step.

Reaction sequence 82 (genes listed for only part of it):
Step 1: Phenylacetic acid <=> Phenylacetyl-CoA. ATP + Phenylacetic acid + CoA <=> AMP + Diphosphate + Phenylacetyl-CoA (R02539, EC 6.2.1.30). Catalysed by phenylacetate-CoA ligase: paaF (DM78_3596).
Step 2: Phenylacetyl-CoA <=> 2-(1,2-Epoxy-1,2-dihydrophenyl)acetyl-CoA. Phenylacetyl-CoA + Oxygen + NADPH + H+ <=> 2-(1,2-Epoxy-1,2-dihydrophenyl)acetyl-CoA + H2O + NADP+ (R09838, EC 1.14.13.149). Catalysed by ring-1,2-phenylacetyl-CoA epoxidase subunit PaaA: DM78_3031; ring-1,2-phenylacetyl-CoA epoxidase subunit PaaB: DM78_3032; ring-1,2-phenylacetyl-CoA epoxidase subunit PaaC: DM78_3033; ring-1,2-phenylacetyl-CoA epoxidase subunit PaaD: paaJ (DM78_3034); ring-1,2-phenylacetyl-CoA epoxidase subunit PaaE: DM78_3035.
Step 3: 2-(1,2-Epoxy-1,2-dihydrophenyl)acetyl-CoA <=> 2-Oxepin-2(3H)-ylideneacetyl-CoA (R09837, EC 5.3.3.18). Catalysed by 2-(1,2-epoxy-1,2-dihydrophenyl)acetyl-CoA isomerase: paaB (DM78_3598).
Step 4: 2-Oxepin-2(3H)-ylideneacetyl-CoA <=> 3-Oxo-5,6-dehydrosuberyl-CoA semialdehyde. Reaction R09836. No gene is listed for this step.
Step 5: 3-Oxo-5,6-dehydrosuberyl-CoA semialdehyde <=> 3-Oxo-5,6-dehydrosuberyl-CoA. Reaction R09820. No gene is listed for this step.
Step 6: 3-Oxo-5,6-dehydrosuberyl-CoA <=> 5-Carboxy-2-pentenoyl-CoA. 3-Oxo-5,6-dehydrosuberyl-CoA + CoA <=> 5-Carboxy-2-pentenoyl-CoA + Acetyl-CoA (R09839, EC 2.3.1.223). Catalysed by 2-(1,2-epoxy-1,2-dihydrophenyl)acetyl-CoA isomerase: paaB.
Step 7: 5-Carboxy-2-pentenoyl-CoA <=> (3S)-3-Hydroxyadipyl-CoA. 5-Carboxy-2-pentenoyl-CoA + H2O <=> (3S)-3-Hydroxyadipyl-CoA (R06942, EC 4.2.1.17). Catalysed by enoyl-CoA hydratase: DM78_3601; 3-hydroxyacyl-CoA dehydrogenase / enoyl-CoA hydratase / 3-hydroxybutyryl-CoA epimerase: DM78_14.
Step 8: (3S)-3-Hydroxyadipyl-CoA <=> 3-Oxoadipyl-CoA. (3S)-3-Hydroxyadipyl-CoA + NAD+ <=> 3-Oxoadipyl-CoA + NADH + H+ (R06941, EC 1.1.1.35). Catalysed by 3-hydroxyacyl-CoA dehydrogenase / enoyl-CoA hydratase / 3-hydroxybutyryl-CoA epimerase: DM78_14.
Step 9: 3-Oxoadipyl-CoA <=> Succinyl-CoA. Succinyl-CoA + Acetyl-CoA <=> CoA + 3-Oxoadipyl-CoA (R00829, EC 2.3.1.16). Catalysed by acetyl-CoA acyltransferase: DM78_1761, DM78_391.

Reaction sequence 83 (genes listed for only part of it):
Step 1: L-Tryptophan <=> L-Formylkynurenine. L-Tryptophan + Oxygen <=> L-Formylkynurenine (R00678, EC 1.13.11.11). Catalysed by tryptophan 2,3-dioxygenase: kynA (DM78_248).
Step 2: L-Formylkynurenine <=> L-Kynurenine. L-Formylkynurenine + H2O <=> Formate + L-Kynurenine (R01959, EC 3.5.1.9). Catalysed by arylformamidase: kynB (DM78_246).
Step 3: L-Kynurenine <=> 3-Hydroxy-L-kynurenine. Reaction R01960. No gene is listed for this step.
Step 4: 3-Hydroxy-L-kynurenine <=> 3-Hydroxyanthranilate. 3-Hydroxy-L-kynurenine + H2O <=> 3-Hydroxyanthranilate + L-Alanine (R02668, EC 3.7.1.3). Catalysed by kynureninase: kynU (DM78_247).
Step 5: 3-Hydroxyanthranilate <=> 2-Amino-3-carboxymuconate semialdehyde. Reaction R02665. No gene is listed for this step.
Step 6: 2-Amino-3-carboxymuconate semialdehyde <=> Quinolinate. Quinolinate + H2O <=> 2-Amino-3-carboxymuconate semialdehyde (R04293). Non-enzymatic.
Step 7: Quinolinate <=> Nicotinate D-ribonucleotide. Reaction R03348 (nadC), as in step 3 of reaction sequence 16.
Step 8: Nicotinate D-ribonucleotide <=> Deamino-NAD+. Reaction R03005 (DM78_2428), as in step 4 of reaction sequence 16.
Step 9: Deamino-NAD+ <=> NAD+. Reaction R00189 (nadE), as in step 5 of reaction sequence 16. Alternatively: Reaction R00257 (nadE), as in step 5 of reaction sequence 16.

Reaction sequence 84:
Step 1: L-Glutamine <=> Carbamoyl phosphate. 2 ATP + L-Glutamine + HCO3- + H2O <=> 2 ADP + Orthophosphate + L-Glutamate + Carbamoyl phosphate (R00575, EC 6.3.5.5). Catalysed by carbamoyl-phosphate synthase large subunit: carB (DM78_2240); carbamoyl-phosphate synthase small subunit: carA (DM78_2242).
Step 2: Carbamoyl phosphate <=> N-Carbamoyl-L-aspartate. Carbamoyl phosphate + L-Aspartate <=> Orthophosphate + N-Carbamoyl-L-aspartate (R01397, EC 2.1.3.2). Catalysed by aspartate carbamoyltransferase catalytic subunit: pyrB (DM78_2573).
Step 3: N-Carbamoyl-L-aspartate <=> (S)-Dihydroorotate. (S)-Dihydroorotate + H2O <=> N-Carbamoyl-L-aspartate (R01993, EC 3.5.2.3). Catalysed by dihydroorotase: pyrC (DM78_2572), pyrC (DM78_602).
Step 4: (S)-Dihydroorotate <=> Orotate. (S)-Dihydroorotate + Quinone <=> Orotate + Hydroquinone (R01868, EC 1.3.5.2). Catalysed by dihydroorotate dehydrogenase: pyrD (DM78_1346).

This pathway is Metabolic pathways - Burkholderia mallei 6.
KEGG pathway bmae01100
